One subsystem of AGORA 1.03 Paenibacillus alvei DSM 29, a genome-scale metabolic model of Paenibacillus alvei DSM 29: 7 reactions and 16 genes.

reaction | equation | compartment | EC | gene rule | PMID
2-dehydro-3-deoxy-6-phosphogalactonate aldolase | 2-Dehydro-3-deoxy-D-galactonate 6-phosphate <-> Glyceraldehyde 3-phosphate + pyruvate | cytosol | 4.1.2.21, 4.1.2.55 | g.25496.CDS.2446 | -
Tagatose-bisphosphate aldolase | D-Tagatose 1,6-biphosphate <-> Dihydroxyacetone phosphate + Glyceraldehyde 3-phosphate | cytosol | 4.1.2.40 | g.25496.CDS.623 | -
UTP-Glucose-1-Phosphate Uridylyltransferase | D-Glucose 1-phosphate + H+ + UTP <-> Diphosphate + UDPglucose | cytosol | - | g.25496.CDS.93 or g.25496.CDS.1367 or g.25496.CDS.1721 or g.25496.CDS.974 | -
UDPglucose 4-Epimerase | UDPglucose <-> UDP-D-galactose(2-) | cytosol | 5.1.3.2 | g.25496.CDS.729 or g.25496.CDS.358 or g.25496.CDS.3254 or g.25496.CDS.3655 or g.25496.CDS.4836 or g.25496.CDS.1332 or g.25496.CDS.727 | -
Galactose-1-Phosphate Uridylyltransferase | (2R,3R,4S,5R,6R)-3,4,5-trihydroxy-6-(hydroxymethyl)oxan-2-yl phosphate + H+ + UTP <-> Diphosphate + UDP-D-galactose(2-) | cytosol | 2.7.7.10, 2.7.7.64 | g.25496.CDS.3414 | -
b-galactosidase | H2O + Lactose -> D-Galactose + D-glucose | cytosol | 3.2.1.108, 3.2.1.23 | g.25496.CDS.847 or g.25496.CDS.847 | -
Galactokinase | ATP + D-Galactose -> ADP + (2R,3R,4S,5R,6R)-3,4,5-trihydroxy-6-(hydroxymethyl)oxan-2-yl phosphate + H+ | cytosol | - | g.25496.CDS.3155 | -

Genes: g.25496.CDS.2446, g.25496.CDS.3155, g.25496.CDS.3414, g.25496.CDS.93, g.25496.CDS.1367, g.25496.CDS.1721, g.25496.CDS.974, g.25496.CDS.847, g.25496.CDS.623, g.25496.CDS.729, g.25496.CDS.358, g.25496.CDS.3254, g.25496.CDS.3655, g.25496.CDS.4836, g.25496.CDS.1332, g.25496.CDS.727

Subsystem: Galactose metabolism